Cardiolipin Biosynthesis CL(i-13:0/a-13:0/a-21:0/i-12:0) (SMP0055341, PW056258)

Organism: Homo sapiens
Category: Disease

Summary:
Cardiolipin (CL) is an important component of the inner mitochondrial membrane where it constitutes about 20% of the total lipid composition. It is essential for the optimal function of numerous enzymes that are involved in mitochondrial energy metabolism. (Wikipedia) Cardiolipin biosynthesis occurs mainly in the mitochondria, but there also exists an alternative synthesis route for CDP-diacylglycerol that takes place in the endoplasmic reticulum. This second route may supplement this pathway. All membrane-localized enzymes are coloured dark green in the image. First, dihydroxyacetone phosphate (or glycerone phosphate) from glycolysis is used by the cytosolic enzyme glycerol-3-phosphate dehydrogenase [NAD(+)] to synthesize sn-glycerol 3-phosphate. Second, the mitochondrial outer membrane enzyme glycerol-3-phosphate acyltransferase esterifies an acyl-group to the sn-1 position of sn-glycerol 3-phosphate to form 1-acyl-sn-glycerol 3-phosphate (lysophosphatidic acid or LPA). Third, the enzyme 1-acyl-sn-glycerol-3-phosphate acyltransferase converts LPA into phosphatidic acid (PA or 1,2-diacyl-sn-glycerol 3-phosphate) by esterifying an acyl-group to the sn-2 position of the glycerol backbone. PA is then transferred to the inner mitochondrial membrane to continue cardiolipin synthesis. Fourth, magnesium-dependent phosphatidate cytidylyltransferase catalyzes the conversion of PA into CDP-diacylglycerol. Fifth, CDP-diacylglycerol--glycerol-3-phosphate 3-phosphatidyltransferase synthesizes phosphatidylglycerophosphate (PGP). Sixth, phosphatidylglycerophosphatase and protein-tyrosine phosphatase dephosphorylates PGP to form phosphatidylglycerol (PG). Last, cardiolipin synthase catalyzes the synthesis of cardiolipin by transferring a phosphatidyl group from a second CDP-diacylglycerol to PG. It requires a divalent metal cation cofactor. Newly synthesized cardiolipins undergo remodeling, a process carried out by the enzyme tafazzin. A mutated tafazzin gene disrupts this post-synthetic remodeling and causes Barth syndrome (BTHS), an X-linked human disease (PMID: 16973164). BTHS patients seem to lack acyl specificity and consequently, many potential cardiolipin species can exist (PMID: 16226238).

Steps:
1. NADH + Dihydroxyacetone phosphate + Hydrogen Ion => NAD + Glycerol 3-phosphate; catalyst: Glycerol-3-phosphate dehydrogenase [NAD(+)], cytoplasmic (GPD1)
2. Isotridecanoyl-CoA + Glycerol 3-phosphate => Coenzyme A + LPA(i-13:0/0:0); catalyst: Glycerol-3-phosphate acyltransferase 1, mitochondrial (GPAM)
3. Anteisotridecanoyl-CoA + LPA(i-13:0/0:0) => Coenzyme A + PA(i-13:0/a-13:0); catalyst: 1-acyl-sn-glycerol-3-phosphate acyltransferase epsilon (AGPAT5)
4. Cytidine triphosphate + PA(i-13:0/a-13:0) => CDP-DG(i-13:0/a-13:0) + Pyrophosphate; catalyst: Phosphatidate cytidylyltransferase 2 (CDS2); EC 2.7.7.41
5. CDP-DG(i-13:0/a-13:0) + Glycerol 3-phosphate => Cytidine monophosphate + PGP(i-13:0/a-13:0); catalyst: CDP-diacylglycerol--glycerol-3-phosphate 3-phosphatidyltransferase, mitochondrial (PGS1); EC 2.7.8.5
6. PGP(i-13:0/a-13:0) + Water => PG(i-13:0/a-13:0) + Phosphate; catalyst: Phosphatidylglycerophosphatase and protein-tyrosine phosphatase 1 (PTPMT1)
7. CDP-DG(a-21:0/i-12:0) + PG(i-13:0/a-13:0) => Cytidine monophosphate + CL(i-13:0/a-13:0/a-21:0/i-12:0); catalyst: Cardiolipin synthase (CRLS1)

Linked pathways:
Glycolysis via Dihydroxyacetone phosphate

Proteins:
Phosphatidate cytidylyltransferase 2 (CDS2, O95674); Cardiolipin synthase (CRLS1, Q9UJA2); CDP-diacylglycerol--glycerol-3-phosphate 3-phosphatidyltransferase, mitochondrial (PGS1, Q32NB8); Glycerol-3-phosphate acyltransferase 1, mitochondrial (GPAM, Q9HCL2); Glycerol-3-phosphate dehydrogenase [NAD(+)], cytoplasmic (GPD1, P21695); Phosphatidylglycerophosphatase and protein-tyrosine phosphatase 1 (PTPMT1, Q8WUK0); 1-acyl-sn-glycerol-3-phosphate acyltransferase epsilon (AGPAT5, Q9NUQ2)

Metabolites:
Anteisotridecanoyl-CoA; CDP-DG(a-21:0/i-12:0); CDP-DG(i-13:0/a-13:0); CL(i-13:0/a-13:0/a-21:0/i-12:0); Coenzyme A; Cytidine monophosphate; Cytidine triphosphate; Dihydroxyacetone phosphate; Glycerol 3-phosphate; Hydrogen Ion; Isotridecanoyl-CoA; LPA(i-13:0/0:0); NAD; NADH; PA(i-13:0/a-13:0); PG(i-13:0/a-13:0); PGP(i-13:0/a-13:0); Phosphate; Pyrophosphate; Water

References:
PMID 16678169, PMID 21173190, PMID 22409430, PMID 18238778, PMID 16460752, PMID 24549054, PMID 7772607, PMID 14702039, PMID 17974005